Cardiolipin Biosynthesis CL(20:5(5Z,8Z,11Z,14Z,17Z)/16:1(9Z)/22:5(4Z,7Z,10Z,13Z,16Z)/20:3(11Z,14Z,17Z)) (SMP0236716)

Organism: Homo sapiens
Category: Metabolite Pathway / Metabolic

Description:
Cardiolipin (CL) is an important component of the inner mitochondrial membrane where it constitutes about 20% of the total lipid composition. It is essential for the optimal function of numerous enzymes that are involved in mitochondrial energy metabolism (Wikipedia). Cardiolipin biosynthesis occurs mainly in the mitochondria, but there also exists an alternative synthesis route for CDP-diacylglycerol that takes place in the endoplasmic reticulum. This second route may supplement this pathway. All membrane-localized enzymes are coloured dark green in the image. First, dihydroxyacetone phosphate (or glycerone phosphate) from glycolysis is used by the cytosolic enzyme glycerol-3-phosphate dehydrogenase [NAD(+)] to synthesize sn-glycerol 3-phosphate. Second, the mitochondrial outer membrane enzyme glycerol-3-phosphate acyltransferase esterifies an acyl-group to the sn-1 position of sn-glycerol 3-phosphate to form 1-acyl-sn-glycerol 3-phosphate (lysophosphatidic acid or LPA). Third, the enzyme 1-acyl-sn-glycerol-3-phosphate acyltransferase converts LPA into phosphatidic acid (PA or 1,2-diacyl-sn-glycerol 3-phosphate) by esterifying an acyl-group to the sn-2 position of the glycerol backbone. PA is then transferred to the inner mitochondrial membrane to continue cardiolipin synthesis. Fourth, magnesium-dependent phosphatidate cytidylyltransferase catalyzes the conversion of PA into CDP-diacylglycerol. Fifth, CDP-diacylglycerol--glycerol-3-phosphate 3-phosphatidyltransferase synthesizes phosphatidylglycerophosphate (PGP). Sixth, phosphatidylglycerophosphatase and protein-tyrosine phosphatase dephosphorylates PGP to form phosphatidylglycerol (PG). Last, cardiolipin synthase catalyzes the synthesis of cardiolipin by transferring a phosphatidyl group from a second CDP-diacylglycerol to PG. It requires a divalent metal cation cofactor.

Reactions among these elements:
1. Dihydroxyacetone phosphate + NADH => Glycerol 3-phosphate + NAD; enzyme: Glycerol-3-phosphate dehydrogenase [NAD(+)], cytoplasmic (GPD1)
2. Eicosapentaenoyl-CoA + Glycerol 3-phosphate => Coenzyme A + LysoPA(20:5(5Z,8Z,11Z,14Z,17Z)/0:0); enzyme: Glycerol-3-phosphate acyltransferase (GPAM)

Proteins:
Glycerol-3-phosphate dehydrogenase [NAD(+)], cytoplasmic (GPD1, P21695); 1-Acyl-sn-glycerol-3-phosphate acyltransferase epsilon (AGPAT5, Q9NUQ2); Phosphatidate cytidylyltransferase 2 (CDS2, O95674); CDP-diacylglycerol--glycerol-3-phosphate 3-phosphatidyltransferase, mitochondrial (PGS1, Q32NB8); Phosphatidylglycerophosphatase and protein-tyrosine phosphatase 1 (PTPMT1, Q8WUK0); Cardiolipin synthase (CRLS1, Q9UJA2); Glycerol-3-phosphate acyltransferase

Genes in the diagram:
GPAM

Metabolites:
Coenzyme A; Cytidine monophosphate; Cytidine triphosphate; Dihydroxyacetone phosphate; Eicosapentaenoyl-CoA; Glycerol 3-phosphate; Hydrogen Ion; LysoPA(20:5(5Z,8Z,11Z,14Z,17Z)/0:0); NAD; NADH; PA(20:5(5Z,8Z,11Z,14Z,17Z)/16:1(9Z)); Palmitoleyl-CoA; PG(16:0/16:0); Phosphate; Pyrophosphate; Water

References:
PMID 16678169, PMID 21173190, PMID 22409430, PMID 16460752, PMID 24549054, PMID 7772607, PMID 14702039, PMID 17974005